Pyruvate metabolism in Caldanaerobacter subterraneus subsp. tengcongensis MB4
Subsystem of KBase model GCF_000007085.1, a genome-scale metabolic model of Caldanaerobacter subterraneus subsp. tengcongensis MB4. It holds 7 reactions and 7 genes.
The model file names no subsystems; reactions are grouped by the subsystem or pathway that their identifiers have in BiGG, VMH, KEGG or MetaCyc, so a group may be only a fragment of its pathway.

1. Acetyl phosphate phosphohydrolase, EC 3.6.1.7
   H2O + Acetylphosphate -> Phosphate + Acetate + H+  (cytosol)
   Genes: TTE_RS08485

2. acetyl-CoA:glyoxylate C-acetyltransferase (thioester-hydrolysing, carboxymethyl-forming), EC 2.3.3.9, 4.1.3.2
   H2O + Acetyl-CoA + Glyoxalate -> CoA + H+ + L-Malate  (cytosol)

3. (S)-Malate:NADP+ oxidoreductase(oxaloacetate-decarboxylating), EC 1.1.1.40
   NADP + L-Malate -> NADPH + CO2 + Pyruvate  (cytosol)
   Genes: TTE_RS11140

4. ATP:pyruvate,water phosphotransferase, EC 2.7.9.2
   H2O + ATP + Pyruvate -> Phosphate + AMP + Phosphoenolpyruvate + 3 H+  (cytosol)
   Genes: TTE_RS00810

5. ATP:pyruvate,phosphate phosphotransferase, EC 2.7.9.1
   ATP + Phosphate + Pyruvate <-> PPi + AMP + Phosphoenolpyruvate + 2 H+  (cytosol)
   Genes: TTE_RS04725

6. phosphate:oxaloacetate carboxy-lyase (adding phosphate;phosphoenolpyruvate-forming), EC 4.1.1.31
   H2O + CO2 + Phosphoenolpyruvate -> Phosphate + Oxaloacetate + H+  (cytosol)

7. oxaloacetate carboxy-lyase (pyruvate-forming), EC 1.1.1.38, 1.1.1.40, 4.1.1.112
   Oxaloacetate + H+ -> CO2 + Pyruvate  (cytosol)
   Genes: TTE_RS01215 and TTE_RS05785 and TTE_RS08630

Genes: TTE_RS00810, TTE_RS01215, TTE_RS05785, TTE_RS08630, TTE_RS04725, TTE_RS08485, TTE_RS11140